One subsystem of Path2Models BMID000000142834, a genome-scale metabolic model of Sulfolobus solfataricus (strain 98/2): 2 reactions and 1 gene.
The model assigns no subsystems; reactions are grouped by the KEGG pathway of their KEGG reaction, so a group may be only a fragment of its pathway. Arrows are two-way because the pipeline did not curate directions.

1. 4-fluoromuconolactone lactonohydrolase, EC 3.1.1.45
   H2O + 4-Fluoromuconolactone <=> 2 H(+) + maleylacetate + fluoride  (intracellular)
   Genes: Ssol_2800
   KEGG R08121

2. 5-fluoromuconolactone lactonohydrolase, EC 3.1.1.45
   H2O + 5-Fluoromuconolactone <=> 2 H(+) + maleylacetate + fluoride  (intracellular)
   Genes: Ssol_2800
   KEGG R08120

Subsystem: Fluorobenzoate degradation